Path2Models BMID000000141733: genome-scale metabolic model of Chlamydia muridarum (strain MoPn / Nigg)
Generated automatically from KEGG and MetaCyc with the SuBliMinaL Toolbox for the Path2Models project (PMID 24180668). The file also holds 929 placeholder transport steps without genes, one for each metabolite, which are not listed.

The model has 827 reactions, 1797 metabolites and 460 genes. Metabolites by compartment: intracellular 882, extracellular 882, biomass 33.
The model assigns no subsystems; reactions are grouped by the KEGG pathway of their KEGG reaction, so a group may be only a fragment of its pathway. Arrows are two-way because the pipeline did not curate directions.

Subsystems (reactions, genes):
- Reactions with no subsystem: 356, 144
- Purine metabolism: 50, 41
- Fatty acid biosynthesis: 43, 10
- Pyrimidine metabolism: 42, 37
- Glycolysis / Gluconeogenesis: 27, 31
- Aminoacyl-tRNA biosynthesis: 25, 44
- Pyruvate metabolism: 22, 26
- One carbon pool by folate: 22, 8
- Phenylalanine, tyrosine and tryptophan biosynthesis: 22, 16
- Citrate cycle (TCA cycle): 21, 21
- Carbon fixation in photosynthetic organisms: 19, 19
- Pentose phosphate pathway: 15, 20
- Carbon fixation pathways in prokaryotes: 15, 24
- Biosynthesis of unsaturated fatty acids: 15, 5
- Terpenoid backbone biosynthesis: 15, 18
- Amino sugar and nucleotide sugar metabolism: 14, 16
- Valine, leucine and isoleucine degradation: 14, 9
- Peptidoglycan biosynthesis: 13, 16
- Biotin metabolism: 13, 7
- Porphyrin and chlorophyll metabolism: 13, 20
- Methane metabolism: 12, 17
- Lysine biosynthesis: 12, 15
- Glycerophospholipid metabolism: 12, 29
- Lipopolysaccharide biosynthesis: 12, 16
- Folate biosynthesis: 12, 6
- Riboflavin metabolism: 10, 10
- Fructose and mannose metabolism: 9, 10
- Glycine, serine and threonine metabolism: 9, 11
- Starch and sucrose metabolism: 9, 10
- Ubiquinone and other terpenoid-quinone biosynthesis: 9, 4
- Alanine, aspartate and glutamate metabolism: 9, 3
- Glyoxylate and dicarboxylate metabolism: 8, 5
- Cysteine and methionine metabolism: 8, 5
- Valine, leucine and isoleucine biosynthesis: 7, 1
- Pantothenate and CoA biosynthesis: 7, 5
- Selenocompound metabolism: 5, 3
- D-Glutamine and D-glutamate metabolism: 5, 5
- Sulfur metabolism: 5, 2
- Galactose metabolism: 5, 2
- Butanoate metabolism: 5, 7
- Glutathione metabolism: 4, 5
- Phenylalanine metabolism: 4, 2
- Lipoic acid metabolism: 4, 4
- Arginine and proline metabolism: 4, 1
- Nitrogen metabolism: 4, 1
- Propanoate metabolism: 3, 6
- Tyrosine metabolism: 3, 1
- Thiamine metabolism: 3, 5
- Glucosinolate biosynthesis: 3, 1
- Lysine degradation: 2, 3
- Tropane, piperidine and pyridine alkaloid biosynthesis: 2, 2
- Isoquinoline alkaloid biosynthesis: 2, 1
- Glycerolipid metabolism: 2, 7
- Nicotinate and nicotinamide metabolism: 2, 1
- Monoterpenoid biosynthesis: 2, 0
- Inositol phosphate metabolism: 1, 2
- Pentose and glucuronate interconversions: 1, 2
- Cyanoamino acid metabolism: 1, 2
- Novobiocin biosynthesis: 1, 1
- D-Alanine metabolism: 1, 2
- Tetracycline biosynthesis: 1, 4
- Aflatoxin biosynthesis: 1, 4
- Zeatin biosynthesis: 1, 1
- Taurine and hypotaurine metabolism: 1, 1
- Biosynthesis of ansamycins: 1, 1
- Toluene degradation: 1, 1
- Retinol metabolism: 1, 1
- Benzoxazinoid biosynthesis: 1, 0
- Fatty acid degradation: 1, 1

Biomass reaction BIOMASS_REACTION: glycine + L-tyrosine zwitterion + L-aspartate(1-) + L-lysinium(1+) + L-threonine zwitterion + L-isoleucine zwitterion + L-leucine zwitterion + L-valine zwitterion + L-argininium(1+) + L-asparagine zwitterion + glutamate(1-) + L-glutamine zwitterion + L-proline + L-histidine zwitterion + L-alanine zwitterion + L-serine + L-cysteine zwitterion + L-methionine zwitterion + L-phenylalanine + L-tryptophan zwitterion + AMP + GMP(3-) + CMP + UMP(2-) + dAMP + dGMP(2-) + dCMP(2-) + dTMP + glycogen + ATP => ADP + phosphate + biomass